# Biosynthesis of secondary metabolites - Geobacter benzoatilyticus (part 2 of 2)
KEGG pathway gbz01110
Organism: Geobacter benzoatilyticus (Prokaryotes > Bacteria > Thermodesulfobacteriota > Geobacter)
Derived from the reference map by orthology, which does not show that the pathway is active here.

[Further reactions]
S-Farnesyl protein <=> Protein C-terminal S-farnesyl-L-cysteine. S-Farnesyl protein + H2O <=> Protein C-terminal S-farnesyl-L-cysteine + Peptide (R09845, EC 3.4.24.84). Catalysed by STE24 endopeptidase: JZM60_04760.
Acyl-carrier protein + Malonyl-CoA <=> Malonyl-[acyl-carrier protein]. Malonyl-CoA + Acyl-carrier protein <=> CoA + Malonyl-[acyl-carrier protein] (R01626, EC 2.3.1.39). Catalysed by [acyl-carrier-protein] S-malonyltransferase: fabD (JZM60_13705).
Acetyl-CoA <=> Malonyl-CoA. ATP + Acetyl-CoA + HCO3- <=> ADP + Orthophosphate + Malonyl-CoA (R00742, EC 6.4.1.2). Catalysed by acetyl-CoA carboxylase, biotin carboxylase subunit: accC (JZM60_10930); acetyl-CoA carboxylase carboxyl transferase subunit alpha: JZM60_11385; acetyl-CoA carboxylase carboxyl transferase subunit beta: JZM60_10340; acetyl-CoA carboxylase biotin carboxyl carrier protein: accB (JZM60_10925).
Malonyl-CoA <=> Dodecanoyl-[acyl-carrier protein]. Malonyl-CoA + Acetyl-CoA <=> Dodecanoyl-[acyl-carrier protein] (R11671). Catalysed by 3-oxoacyl-[acyl-carrier protein] reductase: fabG (JZM60_13700); enoyl-[acyl-carrier protein] reductase I: JZM60_01050; [acyl-carrier-protein] S-malonyltransferase: fabD.
L-Aspartate <=> Oxaloacetate. L-Aspartate + 2-Oxoglutarate <=> Oxaloacetate + L-Glutamate (R00355, EC 2.6.1.1). Catalysed by aspartate aminotransferase: JZM60_09290.
Oxaloacetate <=> Phosphoenolpyruvate. ATP + Oxaloacetate <=> ADP + Phosphoenolpyruvate + CO2 (R00341, EC 4.1.1.49). Catalysed by phosphoenolpyruvate carboxykinase (ATP): pckA (JZM60_03745).
Pyruvate <=> Phosphoenolpyruvate. ATP + Pyruvate + H2O <=> AMP + Phosphoenolpyruvate + Orthophosphate (R00199, EC 2.7.9.2). Catalysed by pyruvate, water dikinase: ppsA (JZM60_01755).
Pyruvate <=> Phosphoenolpyruvate. ATP + Pyruvate <=> ADP + Phosphoenolpyruvate (R00200, EC 2.7.1.40). Catalysed by pyruvate kinase: pyk (JZM60_04825).
Pyruvate <=> Acetyl-CoA. Pyruvate + CoA + NAD+ <=> Acetyl-CoA + CO2 + NADH + H+ (R00209, EC 1.2.1.104). Catalysed by pyruvate dehydrogenase E1 component subunit alpha: pdhA (JZM60_00845), pdhA (JZM60_09675); pyruvate dehydrogenase E1 component subunit beta: JZM60_00850, JZM60_09680; dihydrolipoyl dehydrogenase: lpdA; pyruvate dehydrogenase E2 component (dihydrolipoyllysine-residue acetyltransferase): JZM60_00855, JZM60_09685.
Pyruvate <=> Acetyl-CoA. 2 Reduced ferredoxin + Acetyl-CoA + CO2 + 2 H+ <=> 2 Oxidized ferredoxin + Pyruvate + CoA (R01196, EC 1.2.7.1, 1.2.7.11). Catalysed by 2-oxoglutarate/2-oxoacid ferredoxin oxidoreductase subunit alpha: JZM60_11825, JZM60_12075; 2-oxoglutarate/2-oxoacid ferredoxin oxidoreductase subunit beta: JZM60_11830, JZM60_12080; pyruvate-ferredoxin/flavodoxin oxidoreductase: nifJ (JZM60_06255).
Oxaloacetate <=> Phosphoenolpyruvate. GTP + Oxaloacetate <=> GDP + Phosphoenolpyruvate + CO2 (R00431, EC 4.1.1.32). Catalysed by phosphoenolpyruvate carboxykinase (GTP): JZM60_01455.
Oxaloacetate <=> Phosphoenolpyruvate. ITP + Oxaloacetate <=> IDP + Phosphoenolpyruvate + CO2 (R00726, EC 4.1.1.32). Catalysed by phosphoenolpyruvate carboxykinase (GTP): JZM60_01455.
4-Coumarate <=> 4-Hydroxystyrene. 4-Coumarate <=> 4-Hydroxystyrene + CO2 (R02952, EC 4.1.1.102). Catalysed by flavin prenyltransferase: JZM60_06555.
L-Tyrosine <=> 3-(4-Hydroxyphenyl)pyruvate. L-Tyrosine + 2-Oxoglutarate <=> 3-(4-Hydroxyphenyl)pyruvate + L-Glutamate (R00734, EC 2.6.1.1, 2.6.1.9). Catalysed by histidinol-phosphate aminotransferase: hisC; aspartate aminotransferase: JZM60_09290.
Dimethylallyl diphosphate <=> tRNA containing 6-isopentenyladenosine. Dimethylallyl diphosphate + tRNA adenine <=> Diphosphate + tRNA containing 6-isopentenyladenosine (R01122, EC 2.5.1.75). Catalysed by tRNA dimethylallyltransferase: miaA (JZM60_13910).
Dimethylallyl diphosphate <=> 1-Hydroxy-2-methyl-2-butenyl 4-diphosphate. Dimethylallyl diphosphate + 2 Oxidized ferredoxin + H2O <=> 1-Hydroxy-2-methyl-2-butenyl 4-diphosphate + 2 Reduced ferredoxin + 2 H+ (R08210, EC 1.17.7.4). Catalysed by 4-hydroxy-3-methylbut-2-en-1-yl diphosphate reductase: JZM60_00625.
Chorismate <=> 3-[(1-Carboxyvinyl)oxy]benzoate. Chorismate <=> 3-[(1-Carboxyvinyl)oxy]benzoate + H2O (R10666, EC 4.2.1.151). Catalysed by chorismate dehydratase: JZM60_10940.
3-[(1-Carboxyvinyl)oxy]benzoate <=> 6-Amino-6-deoxyfutalosine. S-Adenosyl-L-methionine + 3-[(1-Carboxyvinyl)oxy]benzoate + H2O <=> 6-Amino-6-deoxyfutalosine + L-Methionine + HCO3- (R10667, EC 2.5.1.120). Catalysed by aminodeoxyfutalosine synthase: mqnE (JZM60_06560).
Dehypoxanthine futalosine <=> Cyclic dehypoxanthine futalosine. Dehypoxanthine futalosine + S-Adenosyl-L-methionine <=> Cyclic dehypoxanthine futalosine + 5'-Deoxyadenosine + L-Methionine (R08588, EC 1.21.98.1). Catalysed by cyclic dehypoxanthinyl futalosine synthase: mqnC (JZM60_06565).
Cyclic dehypoxanthine futalosine <=> 1,4-Dihydroxy-6-naphthoate. Cyclic dehypoxanthine futalosine <=> 1,4-Dihydroxy-6-naphthoate + Glycerone (R08589, EC 4.1.99.29). Catalysed by 5,8-dihydroxy-2-naphthoate synthase: JZM60_06615.
Menaquinone <=> Menaquinol. Menaquinone + H+ + NADH <=> Menaquinol + NAD+ (R02964, EC 1.6.5.2). Catalysed by NAD(P)H dehydrogenase (quinone): wrbA (JZM60_01750), JZM60_10540.
6-Amino-6-deoxyfutalosine <=> Futalosine. 6-Amino-6-deoxyfutalosine + H2O <=> Futalosine + Ammonia (R10695, EC 3.5.4.40). Catalysed by aminodeoxyfutalosine deaminase: JZM60_13380.
Futalosine <=> Dehypoxanthine futalosine. Futalosine + H2O <=> Dehypoxanthine futalosine + Hypoxanthine (R08587, EC 3.2.2.26). Catalysed by futalosine hydrolase: mqnB (JZM60_06610).
Phylloquinol <=> Phylloquinone. Phylloquinone + NADH + H+ <=> Phylloquinol + NAD+ (R03816, EC 1.6.5.2). Catalysed by NAD(P)H dehydrogenase (quinone): wrbA, JZM60_10540.
2-Oxoglutarate <=> Succinyl-CoA. 2 Reduced ferredoxin + Succinyl-CoA + CO2 + 2 H+ <=> 2 Oxidized ferredoxin + 2-Oxoglutarate + CoA (R01197, EC 1.2.7.11, 1.2.7.3). Catalysed by 2-oxoglutarate/2-oxoacid ferredoxin oxidoreductase subunit alpha: JZM60_11825, JZM60_12075; 2-oxoglutarate/2-oxoacid ferredoxin oxidoreductase subunit beta: JZM60_11830, JZM60_12080; 2-oxoglutarate ferredoxin oxidoreductase subunit delta: JZM60_11820, JZM60_12070; 2-oxoglutarate ferredoxin oxidoreductase subunit gamma: JZM60_11835, JZM60_12085.
2-Oxoglutarate <=> Succinyl-CoA. 2-Oxoglutarate + CoA + NAD+ <=> Succinyl-CoA + CO2 + NADH + H+ (R08549, EC 1.2.1.105). Catalysed by 2-oxoglutarate dehydrogenase E1 component: JZM60_09645; dihydrolipoyl dehydrogenase: lpdA; 2-oxoglutarate dehydrogenase E2 component (dihydrolipoamide succinyltransferase): odhB (JZM60_09650).
L-Glutamate <=> 2-Oxoglutarate. 2 L-Glutamate + NADP+ <=> L-Glutamine + 2-Oxoglutarate + NADPH + H+ (R00114, EC 1.4.1.13). Catalysed by glutamate synthase (NADPH) large chain: JZM60_04960; glutamate synthase (NADPH) small chain: gltA (JZM60_00140).
L-Glutamate <=> L-Glutamyl 5-phosphate. ATP + L-Glutamate <=> ADP + L-Glutamyl 5-phosphate (R00239, EC 2.7.2.11). Catalysed by glutamate 5-kinase: proB (JZM60_03885).
L-Glutamate <=> N-Acetyl-L-glutamate. Acetyl-CoA + L-Glutamate <=> CoA + N-Acetyl-L-glutamate (R00259, EC 2.3.1.1). Catalysed by amino-acid N-acetyltransferase: JZM60_10730; glutamate N-acetyltransferase / amino-acid N-acetyltransferase: argJ (JZM60_10775).
N-Acetyl-L-glutamate <=> N-Acetyl-L-glutamate 5-phosphate. ATP + N-Acetyl-L-glutamate <=> ADP + N-Acetyl-L-glutamate 5-phosphate (R02649, EC 2.7.2.8). Catalysed by acetylglutamate kinase: argB (JZM60_06855).
Uroporphyrinogen I <=> Coproporphyrinogen I. Uroporphyrinogen I <=> Coproporphyrinogen I + 4 CO2 (R04972, EC 4.1.1.37). Catalysed by uroporphyrinogen decarboxylase: JZM60_05550.
Coproporphyrinogen III <=> Coproporphyrin III. Coproporphyrinogen III + 3 Oxygen <=> Coproporphyrin III + 3 Hydrogen peroxide (R04178, EC 1.3.3.15). Catalysed by protoporphyrinogen/coproporphyrinogen III oxidase: hemG.
13(1)-Oxo-magnesium-protoporphyrin IX 13-monomethyl ester <=> Divinylprotochlorophyllide. 13(1)-Oxo-magnesium-protoporphyrin IX 13-monomethyl ester + S-Adenosyl-L-methionine <=> Divinylprotochlorophyllide + 5'-Deoxyadenosine + L-Methionine (R06270, EC 1.21.98.3). Catalysed by anaerobic magnesium-protoporphyrin IX monomethyl ester cyclase: JZM60_08595.
13(1)-Hydroxy-magnesium-protoporphyrin IX 13-monomethyl ester <=> 13(1)-Oxo-magnesium-protoporphyrin IX 13-monomethyl ester. 13(1)-Hydroxy-magnesium-protoporphyrin IX 13-monomethyl ester + S-Adenosyl-L-methionine <=> 13(1)-Oxo-magnesium-protoporphyrin IX 13-monomethyl ester + 5'-Deoxyadenosine + L-Methionine (R06269, EC 1.21.98.3). Catalysed by anaerobic magnesium-protoporphyrin IX monomethyl ester cyclase: JZM60_08595.
Magnesium protoporphyrin monomethyl ester <=> 13(1)-Hydroxy-magnesium-protoporphyrin IX 13-monomethyl ester. Magnesium protoporphyrin monomethyl ester + S-Adenosyl-L-methionine + H2O <=> 13(1)-Hydroxy-magnesium-protoporphyrin IX 13-monomethyl ester + 5'-Deoxyadenosine + L-Methionine (R06268, EC 1.21.98.3). Catalysed by anaerobic magnesium-protoporphyrin IX monomethyl ester cyclase: JZM60_08595.
Heme <=> Heme O. Heme + H2O + trans,trans-Farnesyl diphosphate <=> Heme O + Diphosphate (R07411, EC 2.5.1.141). Catalysed by heme o synthase: JZM60_07085.
3-Phospho-D-glycerate <=> 3-Phospho-D-glyceroyl phosphate. ATP + 3-Phospho-D-glycerate <=> ADP + 3-Phospho-D-glyceroyl phosphate (R01512, EC 2.7.2.3). Catalysed by phosphoglycerate kinase: pgk (JZM60_13645).
3-Phospho-D-glycerate <=> 3-Phosphonooxypyruvate. 3-Phospho-D-glycerate + NAD+ <=> 3-Phosphonooxypyruvate + NADH + H+ (R01513, EC 1.1.1.95). Catalysed by D-3-phosphoglycerate dehydrogenase / 2-oxoglutarate reductase: JZM60_16015.
L-Serine <=> Pyruvate. L-Serine <=> Pyruvate + Ammonia (R00220, EC 4.3.1.19). Catalysed by threonine dehydratase: JZM60_03340.
L-Cystathionine <=> L-Homocysteine. L-Cystathionine + H2O <=> L-Homocysteine + Ammonia + Pyruvate (R01286, EC 4.4.1.13). Catalysed by cysteine-S-conjugate beta-lyase: JZM60_14505, JZM60_14510.
L-Homocysteine <=> L-Methionine. 5-Methyltetrahydrofolate + L-Homocysteine <=> Tetrahydrofolate + L-Methionine (R00946, EC 2.1.1.13). Catalysed by 5-methyltetrahydrofolate--homocysteine methyltransferase: JZM60_08370; methionine synthase / methylenetetrahydrofolate reductase (NADH): JZM60_08150.
2-(2'-Methylthio)ethylmalic acid <=> 3-(2'-Methylthio)ethylmalic acid (R08620, EC 4.2.1.170). Catalysed by 3-isopropylmalate/(R)-2-methylmalate dehydratase large subunit: JZM60_11630.
2-Oxo-5-methylthiopentanoic acid <=> Homomethionine. 2-Oxo-5-methylthiopentanoic acid + L-Amino acid <=> Homomethionine + 2-Oxo acid (R08622, EC 2.6.1.-). Catalysed by branched-chain amino acid aminotransferase: JZM60_02140.
2-Phospho-D-glycerate <=> Phosphoenolpyruvate. 2-Phospho-D-glycerate <=> Phosphoenolpyruvate + H2O (R00658, EC 4.2.1.11). Catalysed by enolase 1/2/3: eno (JZM60_15990).
2-Phospho-D-glycerate <=> 3-Phospho-D-glycerate (R01518, EC 5.4.2.12). Catalysed by 2,3-bisphosphoglycerate-independent phosphoglycerate mutase: JZM60_03910; 2,3-bisphosphoglycerate-independent phosphoglycerate mutase: JZM60_13155.
Ammonia <=> L-Glutamine. L-Glutamine + H2O <=> L-Glutamate + Ammonia (R00256, EC 3.5.1.2, 6.3.5.5). Catalysed by carbamoyl-phosphate synthase large subunit: carB; carbamoyl-phosphate synthase small subunit: carA; phosphoribosylformylglycinamidine synthase subunit PurQ / glutaminase: JZM60_13610.
L-Proline <=> (S)-1-Pyrroline-5-carboxylate. L-Proline + NAD+ <=> (S)-1-Pyrroline-5-carboxylate + NADH + H+ (R01248, EC 1.5.1.2). Catalysed by pyrroline-5-carboxylate reductase: proC (JZM60_00465).
L-Proline <=> (S)-1-Pyrroline-5-carboxylate. L-Proline + NADP+ <=> (S)-1-Pyrroline-5-carboxylate + NADPH + H+ (R01251, EC 1.5.1.2). Catalysed by pyrroline-5-carboxylate reductase: proC.
L-Proline <=> (S)-1-Pyrroline-5-carboxylate. L-Proline + Quinone <=> (S)-1-Pyrroline-5-carboxylate + Hydroquinone (R01253, EC 1.5.5.2). Catalysed by RHH-type transcriptional regulator, proline utilization regulon repressor / proline dehydrogenase / delta 1-pyrroline-5-carboxylate dehydrogenase: pruA (JZM60_05170).
ATP + Glycerol <=> ADP + sn-Glycerol 3-phosphate (R00847, EC 2.7.1.30). Catalysed by glycerol kinase: glpK (JZM60_14425).
CDP-diacylglycerol <=> Phosphatidylserine. CDP-diacylglycerol + L-Serine <=> CMP + Phosphatidylserine (R01800, EC 2.7.8.8). Catalysed by CDP-diacylglycerol---serine O-phosphatidyltransferase: pssA (JZM60_11610).
Phosphatidylserine <=> Phosphatidylethanolamine. Phosphatidylserine <=> Phosphatidylethanolamine + CO2 (R02055, EC 4.1.1.65). Catalysed by phosphatidylserine decarboxylase: JZM60_11605.
Phosphatidate <=> CDP-diacylglycerol. CTP + Phosphatidate <=> Diphosphate + CDP-diacylglycerol (R01799, EC 2.7.7.41). Catalysed by phosphatidate cytidylyltransferase: JZM60_11565.
Phosphatidate <=> 1-Acyl-sn-glycerol 3-phosphate. Phosphatidate + CoA <=> 1-Acyl-sn-glycerol 3-phosphate + Acyl-CoA (R02241, EC 2.3.1.51). Catalysed by 1-acyl-sn-glycerol-3-phosphate acyltransferase: JZM60_07480, JZM60_10670.
1,2-Diacyl-sn-glycerol <=> Phosphatidate. ATP + 1,2-Diacyl-sn-glycerol <=> ADP + Phosphatidate (R02240, EC 2.7.1.107). Catalysed by diacylglycerol kinase (ATP): JZM60_15975.
ADP <=> ATP. ATP + NDP <=> ADP + Nucleoside triphosphate (R00331, EC 2.7.4.6). Catalysed by nucleoside-diphosphate kinase: ndk (JZM60_10065).
L-Glutamate 5-semialdehyde <=> L-Glutamyl 5-phosphate. L-Glutamate 5-semialdehyde + Orthophosphate + NADP+ <=> L-Glutamyl 5-phosphate + NADPH + H+ (R03313, EC 1.2.1.41). Catalysed by glutamate-5-semialdehyde dehydrogenase: JZM60_03890.
N-Acetyl-L-glutamate 5-semialdehyde <=> N-Acetyl-L-glutamate 5-phosphate. N-Acetyl-L-glutamate 5-semialdehyde + Orthophosphate + NADP+ <=> N-Acetyl-L-glutamate 5-phosphate + NADPH + H+ (R03443, EC 1.2.1.38). Catalysed by N-acetyl-gamma-glutamyl-phosphate reductase: JZM60_08650.
sn-Glycerol 3-phosphate <=> Glycerone phosphate. sn-Glycerol 3-phosphate + NAD+ <=> Glycerone phosphate + NADH + H+ (R00842, EC 1.1.1.94). Catalysed by glycerol-3-phosphate dehydrogenase (NAD(P)+): JZM60_05500.
sn-Glycerol 3-phosphate <=> Glycerone phosphate. sn-Glycerol 3-phosphate + NADP+ <=> Glycerone phosphate + NADPH + H+ (R00844, EC 1.1.1.94). Catalysed by glycerol-3-phosphate dehydrogenase (NAD(P)+): JZM60_05500.
sn-Glycerol 3-phosphate <=> Glycerone phosphate. sn-Glycerol 3-phosphate + FAD <=> Glycerone phosphate + FADH2 (R00848, EC 1.1.5.3). Catalysed by glycerol-3-phosphate dehydrogenase: JZM60_14420.
sn-Glycerol 3-phosphate <=> 1-Acyl-sn-glycerol 3-phosphate. Acyl phosphate + sn-Glycerol 3-phosphate <=> 1-Acyl-sn-glycerol 3-phosphate + Orthophosphate (R12241, EC 2.3.1.275). Catalysed by acyl phosphate:glycerol-3-phosphate acyltransferase: JZM60_03185.
D-Ribulose 5-phosphate <=> D-Xylulose 5-phosphate (R01529, EC 5.1.3.1). Catalysed by ribulose-phosphate 3-epimerase: JZM60_05785.
2-Polyprenyl-6-methoxy-1,4-benzoquinone <=> 2-Polyprenyl-3-methyl-6-methoxy-1,4-benzoquinone. 2-Polyprenyl-6-methoxy-1,4-benzoquinone + S-Adenosyl-L-methionine <=> 2-Polyprenyl-3-methyl-6-methoxy-1,4-benzoquinone + S-Adenosyl-L-homocysteine (R08774). Catalysed by demethylmenaquinone methyltransferase / 2-methoxy-6-polyprenyl-1,4-benzoquinol methylase: ubiE.
D-Fructose 6-phosphate <=> D-Fructose 1,6-bisphosphate. ATP + D-Fructose 6-phosphate <=> ADP + D-Fructose 1,6-bisphosphate (R00756, EC 2.7.1.11). Catalysed by 6-phosphofructokinase 1: pfkA (JZM60_10690); ATP-dependent phosphofructokinase / diphosphate-dependent phosphofructokinase: JZM60_13355, JZM60_16660.
D-Fructose 1,6-bisphosphate <=> Glycerone phosphate + D-Glyceraldehyde 3-phosphate (R01068, EC 4.1.2.13). Catalysed by fructose-bisphosphate aldolase, class II: JZM60_14720, JZM60_16030.
D-Glyceraldehyde 3-phosphate <=> Glycerone phosphate (R01015, EC 5.3.1.1). Catalysed by triosephosphate isomerase (TIM): JZM60_13650.
D-Glyceraldehyde 3-phosphate <=> 3-Phospho-D-glyceroyl phosphate. D-Glyceraldehyde 3-phosphate + Orthophosphate + NAD+ <=> 3-Phospho-D-glyceroyl phosphate + NADH + H+ (R01061, EC 1.2.1.12). Catalysed by glyceraldehyde 3-phosphate dehydrogenase (phosphorylating): JZM60_11360, gap (JZM60_13640).
D-Glyceraldehyde 3-phosphate + D-Fructose 6-phosphate <=> D-Erythrose 4-phosphate + D-Xylulose 5-phosphate. D-Fructose 6-phosphate + D-Glyceraldehyde 3-phosphate <=> D-Erythrose 4-phosphate + D-Xylulose 5-phosphate (R01067, EC 2.2.1.1). Catalysed by transketolase: tkt (JZM60_05660), JZM60_08380, JZM60_08385.
D-Glyceraldehyde 3-phosphate + Sedoheptulose 7-phosphate <=> D-Xylulose 5-phosphate + D-Ribose 5-phosphate. Sedoheptulose 7-phosphate + D-Glyceraldehyde 3-phosphate <=> D-Ribose 5-phosphate + D-Xylulose 5-phosphate (R01641, EC 2.2.1.1). Catalysed by transketolase: tkt, JZM60_08380, JZM60_08385.
D-Ribose 5-phosphate <=> 5-Phospho-alpha-D-ribose 1-diphosphate. ATP + D-Ribose 5-phosphate <=> AMP + 5-Phospho-alpha-D-ribose 1-diphosphate (R01049, EC 2.7.6.1). Catalysed by ribose-phosphate pyrophosphokinase: JZM60_02110.
D-Ribose 5-phosphate <=> D-Ribulose 5-phosphate (R01056, EC 5.3.1.6). Catalysed by ribose 5-phosphate isomerase B: rpiB (JZM60_13685).
D-Glyceraldehyde 3-phosphate + Sedoheptulose 7-phosphate <=> D-Erythrose 4-phosphate + D-Fructose 6-phosphate. Sedoheptulose 7-phosphate + D-Glyceraldehyde 3-phosphate <=> D-Erythrose 4-phosphate + D-Fructose 6-phosphate (R08575, EC 2.2.1.2). Catalysed by transaldolase: fsa (JZM60_08135).
D-Fructose 6-phosphate <=> D-Fructose 1,6-bisphosphate. D-Fructose 1,6-bisphosphate + H2O <=> D-Fructose 6-phosphate + Orthophosphate (R00762, EC 3.1.3.11). Catalysed by fructose-1,6-bisphosphatase I: JZM60_13525.
D-Fructose 6-phosphate <=> D-Fructose 1,6-bisphosphate. Diphosphate + D-Fructose 6-phosphate <=> Orthophosphate + D-Fructose 1,6-bisphosphate (R00764, EC 2.7.1.90). Catalysed by ATP-dependent phosphofructokinase / diphosphate-dependent phosphofructokinase: JZM60_13355, JZM60_16660.
2-Oxoadipate <=> Glutaryl-CoA. 2-Oxoadipate + CoA + NAD+ <=> Glutaryl-CoA + CO2 + NADH + H+ (R01933, EC 1.2.1.-). Catalysed by dihydrolipoyl dehydrogenase: lpdA; 2-oxoglutarate dehydrogenase E2 component (dihydrolipoamide succinyltransferase): odhB.
Indole <=> L-Tryptophan. L-Serine + Indole <=> L-Tryptophan + H2O (R00674, EC 4.2.1.20). Catalysed by tryptophan synthase alpha chain: trpA; tryptophan synthase beta chain: trpB; tryptophan synthase beta chain: JZM60_10280.
L-Arginine <=> Agmatine. L-Arginine <=> Agmatine + CO2 (R00566, EC 4.1.1.19). Catalysed by arginine decarboxylase: speA (JZM60_00435).
Agmatine <=> N-Carbamoylputrescine. Agmatine + H2O <=> N-Carbamoylputrescine + Ammonia (R01416, EC 3.5.3.12). Catalysed by agmatine deiminase: JZM60_09180.
Agmatine <=> N1-[(S)-3-amino-3-carboxypropyl]agmatine. N1-[(S)-3-amino-3-carboxypropyl]agmatine + NADP+ + H2O <=> Agmatine + L-Aspartate 4-semialdehyde + NADPH + H+ (R13291, EC 1.5.1.55). Catalysed by carboxyaminopropylagmatine dehydrogenase: JZM60_00455.
N1-[(S)-3-amino-3-carboxypropyl]agmatine <=> N1-(3-Aminopropyl)agmatine. N1-[(S)-3-amino-3-carboxypropyl]agmatine <=> N1-(3-Aminopropyl)agmatine + CO2 (R13284, EC 4.1.1.127). Catalysed by carboxyaminopropylagmatine decarboxylase: nspC (JZM60_00440).
Prephenate <=> 3-(4-Hydroxyphenyl)pyruvate. Prephenate + NAD+ <=> 3-(4-Hydroxyphenyl)pyruvate + CO2 + NADH + H+ (R01728, EC 1.3.1.12). Catalysed by prephenate dehydrogenase: JZM60_00640.
Isocitrate <=> Oxalosuccinate. Isocitrate + NADP+ <=> Oxalosuccinate + NADPH + H+ (R01899, EC 1.1.1.42). Catalysed by isocitrate dehydrogenase: JZM60_12060, JZM60_14975.
Oxalosuccinate <=> 2-Oxoglutarate. Oxalosuccinate <=> 2-Oxoglutarate + CO2 (R00268, EC 1.1.1.42). Catalysed by isocitrate dehydrogenase: JZM60_12060, JZM60_14975.
(S)-Malate <=> Fumarate. (S)-Malate <=> Fumarate + H2O (R01082, EC 4.2.1.2). Catalysed by fumarate hydratase, class I: JZM60_01105.
alpha-D-Glucose 6-phosphate <=> beta-D-Glucose 6-phosphate (R02739, EC 5.3.1.9). Catalysed by glucose-6-phosphate isomerase: JZM60_16335.
alpha-D-Glucose 6-phosphate <=> beta-D-Fructose 6-phosphate (R02740, EC 5.3.1.9). Catalysed by glucose-6-phosphate isomerase: JZM60_16335.
alpha-D-Glucose 6-phosphate <=> D-Fructose 6-phosphate (R13199, EC 5.3.1.9). Catalysed by glucose-6-phosphate isomerase: JZM60_16335.
D-Glucose 6-phosphate <=> D-Glucose. ATP + D-Glucose <=> ADP + D-Glucose 6-phosphate (R00299, EC 2.7.1.2). Catalysed by glucokinase: JZM60_13350.
D-Glucose 6-phosphate <=> D-Fructose 6-phosphate (R00771, EC 5.3.1.9). Catalysed by glucose-6-phosphate isomerase: JZM60_16335.
1D-myo-Inositol 3-phosphate <=> myo-Inositol. 1D-myo-Inositol 3-phosphate + H2O <=> myo-Inositol + Orthophosphate (R01187, EC 3.1.3.25). Catalysed by myo-inositol-1(or 4)-monophosphatase: JZM60_09120.
Starch <=> D-Glucose 1-phosphate. Starch + Orthophosphate <=> Amylose + D-Glucose 1-phosphate (R02111, EC 2.4.1.1). Catalysed by glycogen phosphorylase: JZM60_03695, JZM60_10700; 4-alpha-glucanotransferase: malQ (JZM60_16060).
Starch <=> Maltose + Dextrin. Starch <=> Dextrin + Maltose (R02112, EC 3.2.1.1). Catalysed by maltose alpha-D-glucosyltransferase / alpha-amylase: treS (JZM60_10375).
Maltodextrin <=> Maltose. Maltodextrin + H2O <=> Maltose (R11262, EC 3.2.1.1). Catalysed by maltose alpha-D-glucosyltransferase / alpha-amylase: treS.
L-Homoserine <=> O-Succinyl-L-homoserine. Succinyl-CoA + L-Homoserine <=> CoA + O-Succinyl-L-homoserine (R01777, EC 2.3.1.46). Catalysed by homoserine O-acetyltransferase/O-succinyltransferase: JZM60_09590.
Succinate <=> Succinyl-CoA. ATP + Succinate + CoA <=> ADP + Orthophosphate + Succinyl-CoA (R00405, EC 6.2.1.5). Catalysed by succinyl-CoA synthetase alpha subunit: sucD (JZM60_09280); succinyl-CoA synthetase beta subunit: sucC (JZM60_09275).
Succinate <=> Fumarate. Quinone + Succinate <=> Hydroquinone + Fumarate (R02164, EC 1.3.5.1). Catalysed by succinate dehydrogenase flavoprotein subunit: JZM60_16085; succinate dehydrogenase iron-sulfur subunit: JZM60_16080; succinate dehydrogenase cytochrome b subunit: JZM60_16090.
L-Threonine <=> Glycine. L-Threonine <=> Glycine + Acetaldehyde (R00751, EC 4.1.2.48). Catalysed by threonine aldolase: ltaE (JZM60_07165).
L-Threonine <=> 2-Oxobutanoate. L-Threonine <=> 2-Oxobutanoate + Ammonia (R00996, EC 4.3.1.19). Catalysed by threonine dehydratase: JZM60_03340.
Penicillin <=> Penicilloic acid. Penicillin + H2O <=> Penicilloic acid (R06363, EC 3.5.2.6). Catalysed by beta-lactamase class A: JZM60_08550.
Fe-coproporphyrin III <=> Coproporphyrin III. Fe-coproporphyrin III + 2 H+ <=> Coproporphyrin III + Fe2+ (R11329, EC 4.99.1.9). Catalysed by protoporphyrin/coproporphyrin ferrochelatase: hemH.
Aminofructose 6-phosphate <=> Iminoerythrose 4-phosphate. Aminofructose 6-phosphate + D-Ribose 5-phosphate <=> Iminoerythrose 4-phosphate + Sedoheptulose 7-phosphate (R06590, EC 2.2.1.1). Catalysed by transketolase: tkt, JZM60_08380, JZM60_08385.
AMP <=> ADP. ATP + AMP <=> 2 ADP (R00127, EC 2.7.4.3). Catalysed by adenylate kinase: JZM60_08865.
IMP <=> 1-(5'-Phosphoribosyl)-5-formamido-4-imidazolecarboxamide. IMP + H2O <=> 1-(5'-Phosphoribosyl)-5-formamido-4-imidazolecarboxamide (R01127, EC 3.5.4.10). Catalysed by phosphoribosylaminoimidazolecarboxamide formyltransferase / IMP cyclohydrolase: purH (JZM60_02400).
IMP <=> Xanthosine 5'-phosphate. IMP + NAD+ + H2O <=> Xanthosine 5'-phosphate + NADH + H+ (R01130, EC 1.1.1.205). Catalysed by IMP dehydrogenase: guaB (JZM60_15580).
Xanthosine 5'-phosphate <=> Xanthine. Xanthosine 5'-phosphate + Diphosphate <=> Xanthine + 5-Phospho-alpha-D-ribose 1-diphosphate (R02142, EC 2.4.2.8). Catalysed by hypoxanthine phosphoribosyltransferase: JZM60_09935.
Xanthosine 5'-phosphate <=> Xanthosine. Xanthosine 5'-phosphate + H2O <=> Xanthosine + Orthophosphate (R02719, EC 3.1.3.5). Catalysed by 5'-nucleotidase: JZM60_06410; 5'/3'-nucleotidase: surE (JZM60_12480).
Xanthosine <=> Xanthine. Xanthosine + Orthophosphate <=> Xanthine + alpha-D-Ribose 1-phosphate (R02297, EC 2.4.2.1). Catalysed by purine/pyrimidine-nucleoside phosphorylase: JZM60_14640.
Sulfate <=> Adenylyl sulfate. ATP + Sulfate <=> Diphosphate + Adenylyl sulfate (R00529, EC 2.7.7.4). Catalysed by sulfate adenylyltransferase subunit 1: cysN (JZM60_14465); sulfate adenylyltransferase subunit 2: cysD (JZM60_14470).
Ethanol <=> Acetaldehyde. Ethanol + NADP+ <=> Acetaldehyde + NADPH + H+ (R00746, EC 1.1.1.2). Catalysed by alcohol dehydrogenase (NADP+): JZM60_15495.
Ethanol <=> Acetaldehyde. Ethanol + NAD+ <=> Acetaldehyde + NADH + H+ (R00754, EC 1.1.1.1). Catalysed by alcohol dehydrogenase, propanol-preferring: JZM60_02700; alcohol dehydrogenase: JZM60_00175.
5-Phosphoribosylamine <=> 5-Phospho-alpha-D-ribose 1-diphosphate. 5-Phosphoribosylamine + Diphosphate + L-Glutamate <=> L-Glutamine + 5-Phospho-alpha-D-ribose 1-diphosphate + H2O (R01072, EC 2.4.2.14). Catalysed by amidophosphoribosyltransferase: JZM60_13605.
L-Leucine <=> 4-Methyl-2-oxopentanoate. L-Leucine + 2-Oxoglutarate <=> 4-Methyl-2-oxopentanoate + L-Glutamate (R01090, EC 2.6.1.42). Catalysed by branched-chain amino acid aminotransferase: JZM60_02140.
beta-D-Glucose <=> beta-D-Glucose 6-phosphate. ATP + beta-D-Glucose <=> ADP + beta-D-Glucose 6-phosphate (R01600, EC 2.7.1.2). Catalysed by glucokinase: JZM60_13350.
Apo-[acyl-carrier protein] <=> Acyl-carrier protein. CoA + Apo-[acyl-carrier protein] <=> Adenosine 3',5'-bisphosphate + Acyl-carrier protein (R01625, EC 2.7.8.7). Catalysed by holo-[acyl-carrier protein] synthase: JZM60_14285.
alpha-D-Glucose <=> alpha-D-Glucose 6-phosphate. ATP + alpha-D-Glucose <=> ADP + alpha-D-Glucose 6-phosphate (R01786, EC 2.7.1.2). Catalysed by glucokinase: JZM60_13350.
N-Acetylornithine <=> N-Acetyl-L-glutamate 5-semialdehyde. N-Acetylornithine + 2-Oxoglutarate <=> N-Acetyl-L-glutamate 5-semialdehyde + L-Glutamate (R02283, EC 2.6.1.11). Catalysed by acetylornithine/N-succinyldiaminopimelate aminotransferase: JZM60_06860.
(S)-3-Hydroxybutanoyl-CoA <=> Crotonoyl-CoA. (S)-3-Hydroxybutanoyl-CoA <=> Crotonoyl-CoA + H2O (R03026, EC 4.2.1.150). Catalysed by short-chain-enoyl-CoA hydratase: JZM60_13825, JZM60_13840.
5-Phosphoribosylamine <=> 5'-Phosphoribosylglycinamide. ATP + 5-Phosphoribosylamine + Glycine <=> ADP + Orthophosphate + 5'-Phosphoribosylglycinamide (R04144, EC 6.3.4.13). Catalysed by phosphoribosylamine---glycine ligase: purD (JZM60_02395).
5'-Phosphoribosylglycinamide <=> 5'-Phosphoribosyl-N-formylglycinamide. 10-Formyltetrahydrofolate + 5'-Phosphoribosylglycinamide <=> Tetrahydrofolate + 5'-Phosphoribosyl-N-formylglycinamide (R04325, EC 2.1.2.2). Catalysed by phosphoribosylglycinamide formyltransferase 1: JZM60_14060.
5'-Phosphoribosyl-N-formylglycinamide <=> 2-(Formamido)-N1-(5'-phosphoribosyl)acetamidine. ATP + 5'-Phosphoribosyl-N-formylglycinamide + L-Glutamine + H2O <=> ADP + Orthophosphate + 2-(Formamido)-N1-(5'-phosphoribosyl)acetamidine + L-Glutamate (R04463, EC 6.3.5.3). Catalysed by phosphoribosylformylglycinamidine synthase subunit PurQ / glutaminase: JZM60_13610; phosphoribosylformylglycinamidine synthase subunit PurSL: JZM60_13615.
2-(Formamido)-N1-(5'-phosphoribosyl)acetamidine <=> Aminoimidazole ribotide. ATP + 2-(Formamido)-N1-(5'-phosphoribosyl)acetamidine <=> ADP + Orthophosphate + Aminoimidazole ribotide (R04208, EC 6.3.3.1). Catalysed by phosphoribosylformylglycinamidine cyclo-ligase: JZM60_14055.
5-Carboxyamino-1-(5-phospho-D-ribosyl)imidazole <=> 1-(5-Phospho-D-ribosyl)-5-amino-4-imidazolecarboxylate (R07405, EC 5.4.99.18). Catalysed by 5-(carboxyamino)imidazole ribonucleotide mutase: purE (JZM60_02390).
1-(5-Phospho-D-ribosyl)-5-amino-4-imidazolecarboxylate <=> 1-(5'-Phosphoribosyl)-5-amino-4-(N-succinocarboxamide)-imidazole. ATP + 1-(5-Phospho-D-ribosyl)-5-amino-4-imidazolecarboxylate + L-Aspartate <=> ADP + Orthophosphate + 1-(5'-Phosphoribosyl)-5-amino-4-(N-succinocarboxamide)-imidazole (R04591, EC 6.3.2.6). Catalysed by phosphoribosylaminoimidazole-succinocarboxamide synthase: JZM60_10580.
1-(5'-Phosphoribosyl)-5-amino-4-(N-succinocarboxamide)-imidazole <=> 1-(5'-Phosphoribosyl)-5-amino-4-imidazolecarboxamide. 1-(5'-Phosphoribosyl)-5-amino-4-(N-succinocarboxamide)-imidazole <=> Fumarate + 1-(5'-Phosphoribosyl)-5-amino-4-imidazolecarboxamide (R04559, EC 4.3.2.2). Catalysed by adenylosuccinate lyase: JZM60_13625.
1-(5'-Phosphoribosyl)-5-amino-4-imidazolecarboxamide <=> 1-(5'-Phosphoribosyl)-5-formamido-4-imidazolecarboxamide. 10-Formyltetrahydrofolate + 1-(5'-Phosphoribosyl)-5-amino-4-imidazolecarboxamide <=> Tetrahydrofolate + 1-(5'-Phosphoribosyl)-5-formamido-4-imidazolecarboxamide (R04560, EC 2.1.2.3). Catalysed by phosphoribosylaminoimidazolecarboxamide formyltransferase / IMP cyclohydrolase: purH.
2-Octaprenyl-6-methoxy-1,4-benzoquinone <=> 2-Octaprenyl-3-methyl-6-methoxy-1,4-benzoquinone. 2-Octaprenyl-6-methoxy-1,4-benzoquinone + S-Adenosyl-L-methionine <=> 2-Octaprenyl-3-methyl-6-methoxy-1,4-benzoquinone + S-Adenosyl-L-homocysteine (R04990). Catalysed by demethylmenaquinone methyltransferase / 2-methoxy-6-polyprenyl-1,4-benzoquinol methylase: ubiE.
Diplopterol <=> Squalene. Squalene + H2O <=> Diplopterol (R07323, EC 4.2.1.129). Catalysed by squalene-hopene/tetraprenyl-beta-curcumene cyclase: shc (JZM60_01925), shc (JZM60_07780).
UDP-glucose <=> D-Glucose 1-phosphate. UTP + D-Glucose 1-phosphate <=> Diphosphate + UDP-glucose (R00289, EC 2.7.7.9). Catalysed by UTP--glucose-1-phosphate uridylyltransferase: galU (JZM60_16520).
UDP-glucose <=> alpha,alpha'-Trehalose 6-phosphate. UDP-glucose + alpha-D-Glucose 6-phosphate <=> UDP + alpha,alpha'-Trehalose 6-phosphate (R02737, EC 2.4.1.15). Catalysed by trehalose 6-phosphate synthase: JZM60_10405.
alpha,alpha'-Trehalose 6-phosphate <=> alpha,alpha-Trehalose. alpha,alpha'-Trehalose 6-phosphate + H2O <=> alpha,alpha-Trehalose + Orthophosphate (R02778, EC 3.1.3.12). Catalysed by trehalose 6-phosphate phosphatase: otsB (JZM60_10410), JZM60_10465.
Enzyme N6-(dihydrolipoyl)lysine + NAD+ <=> Enzyme N6-(lipoyl)lysine + NADH + H+ (R07618, EC 1.8.1.4). Catalysed by dihydrolipoyl dehydrogenase: lpdA.

[Other genes on the map]
JZM60_02675: pyruvate, phosphate dikinase [K01006; EC 2.7.9.1]
plsX (JZM60_13715): phosphate acyltransferase PlsX [K03621; EC 2.3.1.274]
JZM60_09175: carbon-nitrogen hydrolase [K12251; EC 3.5.1.53]
JZM60_01825: ornithine cyclodeaminase [K28013; EC 4.3.1.12]

[Modules complete in this genome]
Lysine biosynthesis, DAP aminotransferase pathway, aspartate => lysine (M00527)
Valine/isoleucine biosynthesis, pyruvate => valine / 2-oxobutanoate => isoleucine (M00019)
Cysteine biosynthesis, serine => cysteine (M00021)
Shikimate pathway, phosphoenolpyruvate + erythrose-4P => chorismate (M00022)
Tryptophan biosynthesis, chorismate => tryptophan (M00023)
Leucine biosynthesis, 2-oxoisovalerate => 2-oxoisocaproate (M00432)
Siroheme biosynthesis, glutamyl-tRNA => siroheme (M00846)
dTDP-L-Rha biosynthesis, Glc-1P => dTDP-L-Rha (M00793)

[Related pathways]
Glycolysis / Gluconeogenesis; Citrate cycle (TCA cycle); Pentose phosphate pathway; Ascorbate and aldarate metabolism; Ubiquinone and other terpenoid-quinone biosynthesis; Arginine biosynthesis; Purine metabolism; Alanine, aspartate and glutamate metabolism; Glycine, serine and threonine metabolism; Monobactam biosynthesis; Cysteine and methionine metabolism; Valine, leucine and isoleucine degradation; Valine, leucine and isoleucine biosynthesis; Lysine biosynthesis; Carbapenem biosynthesis; Histidine metabolism; Tryptophan metabolism; Phenylalanine, tyrosine and tryptophan biosynthesis; Novobiocin biosynthesis; Starch and sucrose metabolism; Streptomycin biosynthesis; Polyketide sugar unit biosynthesis; Acarbose and validamycin biosynthesis; Glycerophospholipid metabolism; Glyoxylate and dicarboxylate metabolism; Butanoate metabolism; Riboflavin metabolism; Pantothenate and CoA biosynthesis; Porphyrin metabolism; Terpenoid backbone biosynthesis; Sesquiterpenoid and triterpenoid biosynthesis; Biosynthesis of various plant secondary metabolites
